Purine metabolism in Lactiplantibacillus plantarum
Subsystem of Lactobacillus plantarum strain NI326 (Tjmoutinho/Lactobacillus), a genome-scale metabolic model of Lactiplantibacillus plantarum. It holds 41 reactions and 35 genes.
The model file names no subsystems; reactions are grouped by the subsystem or pathway that their identifiers have in BiGG, VMH, KEGG or MetaCyc, so a group may be only a fragment of its pathway.

- H2O + ATP => ADP + Phosphate + H+ in the cytosol. ATP phosphohydrolase (protein-secreting) (EC 3.6.1.15, 3.6.1.3, 3.6.1.5), encoded by 1590_._593_._peg_._332 or 1590_._593_._peg_._745.
- ATP + APS <=> ADP + 3-phosphoadenylylsulfate + H+ in the cytosol. ATP:adenylylsulfate 3'-phosphotransferase (EC 2.7.1.25), encoded by 1590_._593_._peg_._1183.
- H2O + Guanosine 3',5'-bis(diphosphate) => PPi + GDP in the cytosol. guanosine-3',5'-bis(diphosphate) 3'-diphosphohydrolase (EC 3.1.7.2), encoded by 1590_._593_._peg_._1729.
- ATP + AMP + H+ <=> 2 ADP in the cytosol. ATP:AMP phosphotransferase (EC 2.7.4.3), encoded by 1590_._593_._peg_._887.
- GTP + trdrd => H2O + dGTP + trdox in the cytosol. 2'-Deoxyguanosine 5'-triphosphate:oxydized-thioredoxin 2'-oxidoreductase (EC 1.17.4.2), encoded by 1590_._593_._peg_._2543.
- ATP + dGDP <=> ADP + dGTP in the cytosol. ATP:dGDP phosphotransferase (EC 2.7.4.6), encoded by 1590_._593_._peg_._174.
- ATP + Deoxyguanosine <=> ADP + H+ + dGMP in the cytosol. ATP:deoxyguanosine 5'-phosphotransferase (EC 2.7.1.113), encoded by ((1590_._593_._peg_._1150 or 1590_._593_._peg_._852) and (1590_._593_._peg_._1150 or 1590_._593_._peg_._852)) or (1590_._593_._peg_._1150 or 1590_._593_._peg_._852).
- ATP + H+ + dGMP <=> ADP + dGDP in the cytosol. ATP:(d)GMP phosphotransferase (EC 2.7.4.12, 2.7.4.8), encoded by 1590_._593_._peg_._1394 or 1590_._593_._peg_._1394.
- H2O + Adenosine <=> D-Ribose + Adenine in the cytosol. Adenosine ribohydrolase (EC 3.2.2.1, 3.2.2.7, 3.2.2.8), encoded by 1590_._593_._peg_._2268.
- H2O + Xanthosine <=> D-Ribose + XAN in the cytosol. Xanthosine ribohydrolase (EC 3.2.2.1, 3.2.2.8), encoded by 1590_._593_._peg_._2268.
- H2O + Inosine <=> D-Ribose + HYXN in the cytosol. Inosine ribohydrolase (EC 3.2.2.1, 3.2.2.2, 3.2.2.8), encoded by 1590_._593_._peg_._2268.
- H2O + Guanosine <=> D-Ribose + Guanine in the cytosol. Guanosine ribohydrolase (EC 3.2.2.1, 3.2.2.8), encoded by 1590_._593_._peg_._2268.
- PRPP + Guanine => PPi + H+ + GMP in the cytosol. GMP:diphosphate 5-phospho-alpha-D-ribosyltransferase (EC 2.4.2.22, 2.4.2.7, 2.4.2.8), encoded by 1590_._593_._peg_._423.
- ATP + H+ + GMP <=> ADP + GDP in the cytosol. ATP:GMP phosphotransferase (EC 2.7.4.8), encoded by 1590_._593_._peg_._1394 or 1590_._593_._peg_._1394.
- PRPP + HYXN => PPi + H+ + IMP in the cytosol. IMP:diphosphate phospho-D-ribosyltransferase (EC 2.4.2.8), encoded by 1590_._593_._peg_._423.
- H2O + IMP <=> FAICAR in the cytosol. IMP 1,2-hydrolase (decyclizing) (EC 2.1.2.3, 3.5.4.10), encoded by 1590_._593_._peg_._2356 and 1590_._593_._peg_._2356.
- 10-Formyltetrahydrofolate + AICAR <=> Tetrahydrofolate + FAICAR in the cytosol. 10-Formyltetrahydrofolate:5'-phosphoribosyl-5-amino-4-imidazolecarboxamide formyltransferase (EC 2.1.2.3), encoded by 1590_._593_._peg_._2356 and 1590_._593_._peg_._2356.
- 10-Formyltetrahydrofolate + GAR <=> H+ + Tetrahydrofolate + N-Formyl-GAR in the cytosol. 10-Formyltetrahydrofolate:5'-phosphoribosylglycinamide formyltransferase (EC 2.1.2.2), encoded by 1590_._593_._peg_._2357 or 1590_._593_._peg_._2357.
- H2O + ATP + L-Glutamine + N-Formyl-GAR => ADP + Phosphate + L-Glutamate + H+ + 5'-Phosphoribosylformylglycinamidine in the cytosol. 5'-Phosphoribosylformylglycinamide:L-glutamine amido-ligase (ADP-forming) (EC 6.3.5.3), encoded by 1590_._593_._peg_._2360 and 1590_._593_._peg_._2361 and 1590_._593_._peg_._2362.
- ATP + 5'-Phosphoribosylformylglycinamidine <=> ADP + Phosphate + H+ + AIR in the cytosol. 2-(Formamido)-N1-(5-phosphoribosyl)acetamidine cyclo-ligase (ADP-forming) (EC 6.3.3.1), encoded by 1590_._593_._peg_._2358 or 1590_._593_._peg_._2358.
- H2O + H+ + Adenine <=> NH3 + HYXN in the cytosol. Adenine aminohydrolase (EC 3.5.4.2), encoded by 1590_._593_._peg_._2736.
- PRPP + XAN => PPi + H+ + XMP in the cytosol. XMP:pyrophosphate phosphoribosyltransferase (EC 2.4.2.22, 2.4.2.8), encoded by 1590_._593_._peg_._423 or 1590_._593_._peg_._958.
- PRPP + Adenine => PPi + AMP + H+ in the cytosol. AMP:diphosphate phospho-D-ribosyltransferase (EC 2.4.2.7, 2.4.2.8), encoded by 1590_._593_._peg_._1117 or 1590_._593_._peg_._1800.
- H2O + L-Glutamine + PRPP => PPi + L-Glutamate + H+ + 5-Phosphoribosylamine in the cytosol. 5-phosphoribosylamine:diphosphate phospho-alpha-D-ribosyltransferase (glutamate-amidating) (EC 2.4.2.14), encoded by 1590_._593_._peg_._2359 or 1590_._593_._peg_._1431.
- ATP + Glycine + 5-Phosphoribosylamine => ADP + Phosphate + H+ + GAR in the cytosol. 5-Phospho-D-ribosylamine:glycine ligase (ADP-forming) (EC 6.3.4.13), encoded by 1590_._593_._peg_._2355.
- ATP + GDP <=> ADP + GTP in the cytosol. ATP:GDP phosphotransferase (EC 2.7.4.6), encoded by 1590_._593_._peg_._174.
- ATP + L-Aspartate + 5'-Phosphoribosyl-4-carboxy-5-aminoimidazole => ADP + Phosphate + H+ + SAICAR in the cytosol. 1-(5-Phosphoribosyl)-5-amino-4-carboxyimidazole:L-aspartate ligase (ADP-forming) (EC 6.3.2.6), encoded by 1590_._593_._peg_._2363 or 1590_._593_._peg_._2358.
- ATP + IDP <=> ADP + ITP in the cytosol. ATP:IDP phosphotransferase (EC 2.7.4.6), encoded by 1590_._593_._peg_._174.
- H2O + ADPribose => AMP + 2 H+ + ribose-5-phosphate in the cytosol. ADPribose ribophosphohydrolase (EC 3.6.1.-, 3.6.1.13, 3.6.1.21), encoded by 1590_._593_._peg_._1881.
- ATP + Deoxyadenosine <=> ADP + H+ + dAMP in the cytosol. ATP:deoxyadenosine 5'-phosphotransferase (EC 2.7.1.76), encoded by (1590_._593_._peg_._1150 or 1590_._593_._peg_._852) and (1590_._593_._peg_._1150 or 1590_._593_._peg_._852).
- ATP + H+ + dAMP <=> ADP + dADP in the cytosol. ATP:dAMP phosphotransferase (EC 2.7.4.11, 2.7.4.3), encoded by 1590_._593_._peg_._887.
- ATP + dADP <=> ADP + dATP in the cytosol. ATP:dADP phosphotransferase (EC 2.7.4.6), encoded by 1590_._593_._peg_._174.
- ADP + trdrd => H2O + dADP + trdox in the cytosol. 2'-Deoxyadenosine 5'-diphosphate:oxidized-thioredoxin 2'-oxidoreductase (EC 1.17.4.1), encoded by 1590_._593_._peg_._2316 and 1590_._593_._peg_._548 and 1590_._593_._peg_._549.
- ATP + GTP <=> AMP + 2 H+ + Guanosine 5'-triphosphate,3'-diphosphate in the cytosol. ATP:GTP 3'-diphosphotransferase (EC 2.7.6.5), encoded by 1590_._593_._peg_._1729 or (1590_._593_._peg_._1913 or 1590_._593_._peg_._223).
- H2O + 2',3'-Cyclic AMP => H+ + 3'-AMP in the cytosol. 2',3'-Cyclic AMP 3'-nucleotidohydrolase (EC 3.1.4.16), encoded by 1590_._593_._peg_._2777.
- H2O + 2',3'-Cyclic GMP => H+ + Gp in the cytosol. 2',3'-Cyclic GMP 3'-nucleotidohydrolase (EC 3.1.4.16), encoded by 1590_._593_._peg_._2777.
- ATP + Adenosine <=> ADP + AMP + H+ in the cytosol. ATP:adenosine 5'-phosphotransferase (EC 2.7.1.20, 2.7.1.74), encoded by 1590_._593_._peg_._1298.
- GDP + trdrd => H2O + dGDP + trdox in the cytosol. 2'-Deoxyguanosine 5'-diphosphate:oxidized-thioredoxin 2'-oxidoreductase (EC 1.17.4.1), encoded by 1590_._593_._peg_._2316 and 1590_._593_._peg_._548 and 1590_._593_._peg_._549.
- H2O + 5-Hydroxyisourate => H+ + 5-Hydroxy-2-oxo-4-ureido-2,5-dihydro-1H-imidazole-5-carboxylate in the cytosol. 5-Hydroxyisourate amidohydrolase (EC 3.5.2.17), encoded by 1590_._593_._peg_._2341.
- 5-Hydroxy-2-oxo-4-ureido-2,5-dihydro-1H-imidazole-5-carboxylate => CO2 + (R)-Allantoin in the cytosol. rxn04457, no gene assigned.
- ATP + trdrd => H2O + dATP + trdox in the cytosol. 2'-Deoxyadenosine 5'-triphosphate:oxydized-thioredoxin 2'-oxidoreductase (EC 1.17.4.2), encoded by 1590_._593_._peg_._2543.